One subsystem of Mpul_smetana (saranicolesousa/S4WC), a genome-scale metabolic model of an organism or community that the file does not name: 8 reactions and 10 genes.
The model file names no subsystems; reactions are grouped by the subsystem or pathway that their identifiers have in BiGG, VMH, KEGG or MetaCyc, so a group may be only a fragment of its pathway.

1. (R)-Pantoate:NADP+ 2-oxidoreductase (1.1.1.169)
   2-dehydropantoate + H+ + NADPH(4-) → NADP(3-) + (R)-pantoate  (cytosol)
   Genes: QBM89762.1 or QBM89899.1

2. 5.10-Methylenetetrahydrofolate:3-methyl-2-oxobutanoate hydroxymethyltransferase (2.1.2.11)
   3-methyl-2-oxobutanoate + H2O + (6R)-5,10-methylenetetrahydrofolate(2-) → 2-dehydropantoate + (6S)-5,6,7,8-tetrahydrofolate  (mitochondrion)
   Genes: QBM87680.1 or QBM88336.1

3. pyruvate:pyruvate acetaldehydetransferase (decarboxylating) (2.2.1.6)
   2 pyruvate + 2 H+ → (S)-2-acetolactate + CO2  (mitochondrion)
   Genes: QBM86969.1

4. ATP:pantothenate 4'-phosphotransferase (2.7.1.33)
   ATP(4-) + (R)-pantothenate → (R)-4'-phosphonatopantothenate(3-) + ADP(3-) + H+  (cytosol)
   Genes: QBM91164.1

5. (R)-4'-phosphopantothenate:L-cysteine ligase (ATP-utilizing) (6.3.2.51)
   (R)-4'-phosphonatopantothenate(3-) + ATP(4-) + L-cysteine zwitterion → N-[(R)-4-phosphonatopantothenoyl]-L-cysteinate(3-) + AMP(2-) + H+ + diphosphate(3-)  (cytosol)
   Genes: QBM90481.1

6. N-[(R)-4'-Phosphopantothenoyl]-L-cysteine carboxy-lyase (4.1.1.36)
   N-[(R)-4-phosphonatopantothenoyl]-L-cysteinate(3-) + H+ → CO2 + D-pantetheine 4'-phosphate(2-)  (cytosol)
   Genes: QBM87749.1

7. ATP:pantetheine-4'-phosphate adenylyltransferase (2.7.7.3)
   ATP(4-) + H+ + D-pantetheine 4'-phosphate(2-) → 3'-dephospho-CoA(2-) + diphosphate(3-)  (cytosol)
   Genes: QBM87669.1

8. ATP:dephospho-CoA 3'-phosphotransferase (2.7.1.24)
   ATP(4-) + 3'-dephospho-CoA(2-) → ADP(3-) + coenzyme A(4-) + H+  (cytosol)
   Genes: QBM87709.1

Subsystem: Pantothenate and CoA biosynthesis